Path2Models BMID000000142725: Fatty acid degradation
Organism: Haloferax mediterranei (strain ATCC 33500 / DSM 1411 / JCM 8866 / NBRC 14739 / NCIMB 2177 / R-4)
6 reactions and 12 genes.
The model assigns no subsystems; reactions are grouped by the KEGG pathway of their KEGG reaction, so a group may be only a fragment of its pathway. Arrows are two-way because the pipeline did not curate directions.

reaction | equation | compartment | EC | gene rule | PMID
butanoyl-CoA:acetyl-CoA C-butanoyltransferase | CoA + 3-oxohexanoyl-CoA <=> acetyl-CoA(4-) + butanoyl-CoA | intracellular | 2.3.1.155, 2.3.1.16, 2.3.1.9 | HFX_RS03900 or HFX_RS04985 or HFX_RS16840 or HFX_RS17055 or HFX_RS18410 | -
Acetyl-CoA:acetyl-CoA C-acetyltransferase | CoA + acetoacetyl-CoA(4-) <=> 2 acetyl-CoA(4-) | intracellular | 2.3.1.16, 2.3.1.9 | HFX_RS03900 or HFX_RS04985 or HFX_RS16840 or HFX_RS17055 or HFX_RS18410 | -
Glutaryl-CoA:(acceptor) 2,3-oxidoreductase (decarboxylating) | H(+) + CO(2) + crotonoyl-CoA(4-) + FADH2 <=> 2 H(+) + glutaryl-CoA(5-) + FAD | intracellular | 1.3.8.6, 1.3.99.7 | HFX_RS01045 | -
Palmitate:CoA ligase (AMP-forming) | diphosphate(3-) + AMP + palmitoyl-CoA <=> palmitate + CoA + ATP | intracellular | 6.2.1.12, 6.2.1.3 | HFX_RS13445 or HFX_RS14970 | -
(S)-3-Hydroxybutanoyl-CoA:NAD+ oxidoreductase | H(+) + NADH(2-) + acetoacetyl-CoA(4-) <=> (S)-3-hydroxybutanoyl-CoA(4-) + NAD(+) | intracellular | 1.1.1.157, 1.1.1.211, 1.1.1.35 | HFX_RS07385 or HFX_RS18395 or HFX_RS09400 or HFX_RS14950 | -
(S)-3-Hydroxybutanoyl-CoA hydro-lyase | H2O + crotonoyl-CoA(4-) <=> (S)-3-hydroxybutanoyl-CoA(4-) | intracellular | 4.2.1.-, 4.2.1.116, 4.2.1.17, 4.2.1.55 | HFX_RS09400 or HFX_RS14950 | -

Genes: HFX_RS03900, HFX_RS04985, HFX_RS16840, HFX_RS17055, HFX_RS18410, HFX_RS01045, HFX_RS13445, HFX_RS14970, HFX_RS07385, HFX_RS18395, HFX_RS09400, HFX_RS14950